Pentose phosphate pathway in Streptococcus thermophilus CNRZ1066
Subsystem of Streptococcus thermophilus CNRZ1066 SEED model (ModelSEED/ProjectNotebooks), a genome-scale metabolic model of Streptococcus thermophilus CNRZ1066. It holds 3 reactions and 2 genes.

- D-fructose-6-phosphate + Glyceraldehyde3-phosphate <-> D-Xylulose5-phosphate + D-Erythrose4-phosphate in the cytosol. D-Fructose 6-phosphate:D-glyceraldehyde-3-phosphate glycolaldehyde (EC 2.2.1.1), encoded by peg.973.
- D-Ribulose5-phosphate <-> D-Xylulose5-phosphate in the cytosol. D-Ribulose-5-phosphate 3-epimerase (EC 5.1.3.1), encoded by peg.801.
- Glyceraldehyde3-phosphate + Sedoheptulose7-phosphate <-> ribose-5-phosphate + D-Xylulose5-phosphate in the cytosol. Sedoheptulose-7-phosphate:D-glyceraldehyde-3-phosphate (EC 2.2.1.1), encoded by peg.973.